AGORA2 Clostridium bolteae 90B8: Unassigned
Organism: Clostridium bolteae 90B8
4 reactions and 10 genes.

1. Oxaloacetate Decarboxylase (OAADC), EC 1.1.1.38, 1.1.1.40, 4.1.1.-, 4.1.1.3
   proton + Oxaloacetate => Carbon dioxide + Pyruvate  (cytosol)
   Genes: HMPREF1097_RS01110 or (HMPREF1097_RS27845 or HMPREF1097_RS01115)

2. ATP:(R)-Glycerate 3-Phosphotransferase Ec:2.7.1.31 (r0339)
   ATP + D-glycerate => 3-Phospho-D-glycerate + ADP + proton  (cytosol)
   Genes: HMPREF1097_RS12420 or (HMPREF1097_RS12340 or HMPREF1097_RS12635 or WP_002567971.1 or WP_002571697.1) or HMPREF1097_RS25530

3. Isocitrate:NADP+ Oxidoreductase (Decarboxylating) Ec:1.1.1.42 (r0422)
   Isocitrate + Nicotinamide adenine dinucleotide phosphate <=> oxalatosuccinate(3-) + proton + Nicotinamide adenine dinucleotide phosphate - reduced  (cytosol)
   Genes: HMPREF1097_RS23390

4. Oxalosuccinate:NADP+ Oxidoreductase (Decarboxylating) Ec:1.1.1.42 (r0082)
   oxalatosuccinate(3-) + proton => 2-Oxoglutarate + Carbon dioxide  (cytosol)
   Genes: HMPREF1097_RS23390

Genes: HMPREF1097_RS01110, HMPREF1097_RS27845, HMPREF1097_RS01115, HMPREF1097_RS23390, HMPREF1097_RS12420, HMPREF1097_RS12340, HMPREF1097_RS12635, WP_002567971.1, WP_002571697.1, HMPREF1097_RS25530